Shewanella_baltica_S14_bc11_testmultiplegenomes (TheMEMOLab/SalmonMicrobialGenomeAtlas_SMGA): Pyrimidine catabolism
Organism: Shewanella baltica
14 reactions and 11 genes.

1. ATP:2-deoxy-5-hydroxymethylcytidine-5-diphosphate phosphotransferase
   2-Deoxy-5-hydroxymethylcytidine-5-diphosphate + ATP <=> 2-Deoxy-5-hydroxymethylcytidine-5-triphosphate + ADP  (cytosol)
   Genes: Shewanella_baltica_S14_bc11__testmultiplegenomes.RAST.CDS.2426

2. Cytosine Deaminase, EC 3.5.4.1
   cytosine + H2O + H+ => Ammonium + uracil  (cytosol)
   Genes: Shewanella_baltica_S14_bc11__testmultiplegenomes.RAST.CDS.3242

3. Pyrimidine-Nucleoside Phosphorylase (Uracil), EC 2.4.2.2, 2.4.2.3
   phosphate + Uridine <=> alpha-D-Ribose 1-phosphate + uracil  (cytosol)
   Genes: Shewanella_baltica_S14_bc11__testmultiplegenomes.RAST.CDS.4099

4. DUTP Diphosphatase, EC 3.6.1.-, 3.6.1.23, 3.6.1.9
   dUTP + H2O => dUMP + H+ + Diphosphate  (cytosol)
   Genes: Shewanella_baltica_S14_bc11__testmultiplegenomes.RAST.CDS.4195

5. 5-Nucleotidase (dUMP), EC 3.1.3.5, 3.1.3.89
   dUMP + H2O => Deoxyuridine + phosphate  (cytosol)
   Genes: Shewanella_baltica_S14_bc11__testmultiplegenomes.RAST.CDS.1196 or Shewanella_baltica_S14_bc11__testmultiplegenomes.RAST.CDS.1196 or (Shewanella_baltica_S14_bc11__testmultiplegenomes.RAST.CDS.3160 or Shewanella_baltica_S14_bc11__testmultiplegenomes.RAST.CDS.1783) or (Shewanella_baltica_S14_bc11__testmultiplegenomes.RAST.CDS.1196 or Shewanella_baltica_S14_bc11__testmultiplegenomes.RAST.CDS.2668)

6. 5-Methylcytosine aminohydrolase
   5-Methylcytosine + H2O + H+ => Ammonium + Thymine  (cytosol)
   Genes: Shewanella_baltica_S14_bc11__testmultiplegenomes.RAST.CDS.3242

7. Thymidine Phosphorylase, EC 2.4.2.2, 2.4.2.4
   phosphate + Thymidine <=> 2-Deoxy-D-ribose 1-phosphate + Thymine  (cytosol)
   Genes: Shewanella_baltica_S14_bc11__testmultiplegenomes.RAST.CDS.1108

8. 5-Nucleotidase (dCMP), EC 3.1.3.5, 3.1.3.89
   dCMP + H2O => Deoxycytidine + phosphate  (cytosol)
   Genes: Shewanella_baltica_S14_bc11__testmultiplegenomes.RAST.CDS.1196 or (Shewanella_baltica_S14_bc11__testmultiplegenomes.RAST.CDS.3160 or Shewanella_baltica_S14_bc11__testmultiplegenomes.RAST.CDS.1783) or (Shewanella_baltica_S14_bc11__testmultiplegenomes.RAST.CDS.1196 or Shewanella_baltica_S14_bc11__testmultiplegenomes.RAST.CDS.2668)

9. Deoxycytidine Deaminase, EC 3.5.4.5
   Deoxycytidine + H2O + H+ => Deoxyuridine + Ammonium  (cytosol)
   Genes: Shewanella_baltica_S14_bc11__testmultiplegenomes.RAST.CDS.2815

10. 5-Nucleotidase (CMP), EC 3.1.3.5, 3.1.3.91
   CMP + H2O => Cytidine + phosphate  (cytosol)
   Genes: (Shewanella_baltica_S14_bc11__testmultiplegenomes.RAST.CDS.2668 or Shewanella_baltica_S14_bc11__testmultiplegenomes.RAST.CDS.1196) or (Shewanella_baltica_S14_bc11__testmultiplegenomes.RAST.CDS.1783 or Shewanella_baltica_S14_bc11__testmultiplegenomes.RAST.CDS.3160) or Shewanella_baltica_S14_bc11__testmultiplegenomes.RAST.CDS.1196

11. Cytidine Deaminase, EC 3.5.4.5
   Cytidine + H2O + H+ => Ammonium + Uridine  (cytosol)
   Genes: Shewanella_baltica_S14_bc11__testmultiplegenomes.RAST.CDS.2815

12. 5-Nucleotidase (dTMP), EC 3.1.3.35, 3.1.3.5, 3.1.3.89
   dTMP + H2O => phosphate + Thymidine  (cytosol)
   Genes: (Shewanella_baltica_S14_bc11__testmultiplegenomes.RAST.CDS.2668 or Shewanella_baltica_S14_bc11__testmultiplegenomes.RAST.CDS.1196) or (Shewanella_baltica_S14_bc11__testmultiplegenomes.RAST.CDS.1783 or Shewanella_baltica_S14_bc11__testmultiplegenomes.RAST.CDS.3160) or Shewanella_baltica_S14_bc11__testmultiplegenomes.RAST.CDS.1196

13. P1,P4-Bis(5-nucleosyl)-tetraphosphate nucleotidohydrolase
   H2O + P1,P4-Bis(5-uridyl) tetraphosphate; UppppU <=> 2 H+ + UMP + UTP  (cytosol)
   Genes: Shewanella_baltica_S14_bc11__testmultiplegenomes.RAST.CDS.2702

14. 5-Nucleotidase (UMP), EC 3.1.3.5
   H2O + UMP => phosphate + Uridine  (cytosol)
   Genes: (Shewanella_baltica_S14_bc11__testmultiplegenomes.RAST.CDS.2668 or Shewanella_baltica_S14_bc11__testmultiplegenomes.RAST.CDS.1196) or (Shewanella_baltica_S14_bc11__testmultiplegenomes.RAST.CDS.1783 or Shewanella_baltica_S14_bc11__testmultiplegenomes.RAST.CDS.3160) or Shewanella_baltica_S14_bc11__testmultiplegenomes.RAST.CDS.1196